1019.50 (emmamglass/PATHGENN): Ubiquinone and other terpenoid-quinone biosynthesis
Organism: Capnocytophaga sputigena
20 reactions and 23 genes.
The model file names no subsystems; reactions are grouped by the subsystem or pathway that their identifiers have in BiGG, VMH, KEGG or MetaCyc, so a group may be only a fragment of its pathway.
The model names genes by KEGG entries, such as clk:CGC53_11080. These are probably homologs, not this organism's own genes.

- 2-Polyprenyl-6-methoxy-1,4-benzoquinone + S-Adenosyl-L-methionine <-> 2-Polyprenyl-3-methyl-6-methoxy-1,4-benzoquinone + S-Adenosyl-homocysteine + H+ in the cytosol. R08774 (EC 2.1.1.201), encoded by clk:CGC53_11080 or cspu:CGC55_03380 or cspu:CGC55_01890.
- 2dmmq7 + S-Adenosyl-L-methionine <-> mql7 + S-Adenosyl-homocysteine + H+ in the cytosol. S-Adenosyl-L-Methione:Demethylmenaquinone Methyltransferase (EC 2.1.1.163), encoded by clk:CGC53_11080 or cspu:CGC55_03380 or cspu:CGC55_01890.
- Demethylmenaquinol + S-Adenosyl-L-methionine <-> Menaquinol + S-Adenosyl-homocysteine + H+ in the cytosol. S-adenosyl-L-methione:demethylmenaquinol methyltransferase (EC 2.1.1.163), encoded by clk:CGC53_11080 or cspu:CGC55_03380 or cspu:CGC55_01890.
- 2-Octaprenyl-3-methyl-5-hydroxy-6-methoxy-1,4-benzoquinone + S-Adenosyl-L-methionine <-> Ubiquinone-8 + S-Adenosyl-homocysteine + 3 H+ in the cytosol. R05614 (EC 2.1.1.64), encoded by llu:AKJ09_05231 or wba:UR17_C0001G0511 or pmic:NW74_07320 or taw:EI545_06380.
- 2-Octaprenyl-6-hydroxyphenol + S-Adenosyl-L-methionine <-> 2-Octaprenyl-6-methoxyphenol + S-Adenosyl-homocysteine + H+ in the cytosol. S-Adenosyl-L-Methionine:3-(All-Trans-Octaprenyl)Benzene-1,2-Diol 2-O-Methyltransferase (EC 2.1.1.222), encoded by llu:AKJ09_05231 or wba:UR17_C0001G0511 or pmic:NW74_07320 or taw:EI545_06380.
- 3-Polyprenylcatechol + S-Adenosyl-L-methionine <-> 2-Polyprenyl-6-methoxyphenol + S-Adenosyl-homocysteine + H+ in the cytosol. S-Adenosyl-L-Methionine:3-Polyprenylcatechol 1-O-Methyltransferase; (EC 2.1.1.-, 2.1.1.222), encoded by llu:AKJ09_05231 or wba:UR17_C0001G0511 or pmic:NW74_07320 or taw:EI545_06380.
- 2-Polyprenyl-3-methyl-5-hydroxy-6-methoxy-1,4-benzoquinone + S-Adenosyl-L-methionine <-> S-Adenosyl-homocysteine + Q in the cytosol. R08781 (EC 2.1.1.114, 2.1.1.64), encoded by llu:AKJ09_05231 or wba:UR17_C0001G0511 or pmic:NW74_07320 or taw:EI545_06380.
- NADH + H+ + mql7 <-> NAD + Menaquinol in the cytosol. Nadh:Menaquinone Oxidoreductase (EC 1.6.5.2), encoded by bcz:BCE33L3128.
- 2-Octaprenyl-6-methoxy-1,4-benzoquinone + S-Adenosyl-L-methionine -> 2-Octaprenyl-3-methyl-6-methoxy-1,4-benzoquinone + S-Adenosyl-homocysteine + H+ in the cytosol. rxn03397_c (EC 2.1.1.201), encoded by clk:CGC53_11080 or cspu:CGC55_03380 or cspu:CGC55_01890.
- L-Tyrosine + 2-Oxoglutarate <-> p-hydroxyphenylpyruvate + L-Glutamate in the cytosol. Tyrosine Transaminase (EC 2.6.1.1, 2.6.1.5, 2.6.1.57), encoded by cspu:CGC55_01430 or cspu:CGC55_13320 or mdv:C5Q96_00430.
- 4-Hydroxybenzoyl-CoA + H2O -> 4-Hydroxybenzoate + CoA + H+ in the cytosol. 4-Hydroxybenzoyl-CoA hydrolase (EC 3.1.2.23), encoded by ppv:NJ69_12425 or cmai:BFX80_09195.
- Chorismate <-> Isochorismate in the cytosol. Menf (EC 5.4.4.2, 5.4.99.6), encoded by cspu:CGC55_03315.
- 2-Oxoglutarate + H+ + Isochorismate -> CO2 + 2-Succinyl-5-enolpyruvyl-6-hydroxy-3-cyclohexene-1-carboxylate in the cytosol. Sephchc Synthase (EC 2.2.1.9), encoded by cspu:CGC55_14040.
- 2-Succinyl-5-enolpyruvyl-6-hydroxy-3-cyclohexene-1-carboxylate -> Pyruvate + SHCHC in the cytosol. 5-Enolpyruvoyl-6-Hydroxy-2-Succinylcyclohex-3-Ene-1-Carboxylate Pyruvate-Lyase [(1R,6R)-6-Hydroxy-2-Succinylcyclohexa-2,4-Diene-1-Carboxylate-Forming] (EC 4.2.99.20), encoded by cnr:EB819_00275 or vig:BKP57_03020 or paek:D3873_08450.
- SHCHC -> Succinylbenzoate + H2O in the cytosol. (1R,6R)-6-hydroxy-2-succinylcyclohexa-2,4-diene-1-carboxylate hydrolyase (2-succinylbenzoate-forming) (EC 4.2.1.113), encoded by caph:CGC49_10610.
- Succinylbenzoate + ATP + CoA -> Succinylbenzoyl-CoA + PPi + AMP + H+ in the cytosol. O-Succinylbenzoate:CoA ligase (AMP-forming) (EC 6.2.1.26), encoded by cspu:CGC55_13350.
- H+ + Succinylbenzoyl-CoA <-> H2O + 1,4-Dihydroxy-2-naphthoyl-CoA in the cytosol. Naphthoate Synthase (EC 4.1.3.36), encoded by cspu:CGC55_07800.
- 1,4-Dihydroxy-2-naphthoyl-CoA + H2O -> 1-4-Dihydroxy-2-naphthoate + CoA + H+ in the cytosol. 1,4-dihydroxy-2-naphthoyl-CoA hydrolase (EC 3.1.2.28), encoded by cspu:CGC55_02430.
- Phytyl diphosphate + 1-4-Dihydroxy-2-naphthoate -> Demethylphylloquinone + CO2 + PPi + 2 H+ in the cytosol. rxn04673 (EC 2.5.1.-), encoded by cspu:CGC55_08210.
- Demethylphylloquinone + S-Adenosyl-L-methionine -> Vitamin K1 + S-Adenosyl-homocysteine + H+ in the cytosol. rxn04674 (EC 2.1.1.163), encoded by clk:CGC53_11080 or cspu:CGC55_03380 or cspu:CGC55_01890.

Genes: clk:CGC53_11080, cspu:CGC55_03380, cspu:CGC55_01890, cnr:EB819_00275, vig:BKP57_03020, paek:D3873_08450, cspu:CGC55_02430, llu:AKJ09_05231, wba:UR17_C0001G0511, pmic:NW74_07320, taw:EI545_06380, cspu:CGC55_01430, cspu:CGC55_13320, mdv:C5Q96_00430, caph:CGC49_10610, ppv:NJ69_12425, cmai:BFX80_09195, cspu:CGC55_03315, cspu:CGC55_13350, cspu:CGC55_08210, cspu:CGC55_14040, bcz:BCE33L3128, cspu:CGC55_07800